One subsystem of 1496.6000.PATRIC.KEGGprot.bhi (csbl/cdifficile_diet_interactions), a genome-scale metabolic model of an organism or community that the file does not name: 16 reactions and 38 genes.
The model file names no subsystems; reactions are grouped by the subsystem or pathway that their identifiers have in BiGG, VMH, KEGG or MetaCyc, so a group may be only a fragment of its pathway.
The model names genes by KEGG entries, such as cac:CA_C0423. These are probably homologs, not this organism's own genes.

- Sucrose + Protein N-pros-phosphohistidine ⇌ 6-Phosphosucrose + Protein histidine in the cytosol. R06212 (EC 2.7.1.69), encoded by cac:CA_C0423 or arf:AR1Y2_1023 or lack:FLP15_11705 or rum:CK1_30570 or ljh:LJP_1694c or cdf:CD630_04690 or wjo:FOL01_1160.
- H2O + 6-Phosphosucrose ⇌ D-glucose-6-phosphate + D-Fructose in the cytosol. Beta-Fructofuranosidase (EC 3.2.1.26), encoded by bcoh:BC6307_05690.
- TRHL + Protein N-pros-phosphohistidine ⇌ Trehalose 6-phosphate + Protein histidine in the cytosol. rxn11965 (EC 2.7.1.69), encoded by cdc:CD196_2357 or cpas:Clopa_0496 or cdf:CD630_30270 or pdc:CDIF630_03341 or cdf:CD630_31030 or rto:RTO_30100.
- H2O + Trehalose 6-phosphate ⇌ ALPHA-D-GLUCOSE + 6-O-phosphonato-alpha-D-glucopyranose in the cytosol. Alpha,Alpha-Trehalose-6-Phosphate Phosphoglucohydrolase (EC 3.2.1.122), encoded by cdf:CD630_30600 or cdf:CD630_25090 or pdc:CDIF630_01494 or cdf:CD630_30910 or elp:P12B_c3817 or cdf:CD630_08640.
- beta-D-Glucose 1-phosphate + ALPHA-D-GLUCOSE → Phosphate + TRHL in the cytosol. Alpha,Alpha-Trehalose:Orthophosphate Beta-D-Glucosyltransferase (EC 2.4.1.64), encoded by cdf:CD630_31290.
- H2O + maltose-6-phosphate ⇌ ALPHA-D-GLUCOSE + 6-O-phosphonato-alpha-D-glucopyranose in the cytosol. Maltose-6'-phosphate 6-phosphoglucohydrolase (EC 3.2.1.122), encoded by cdf:CD630_30600 or cdf:CD630_25090 or pdc:CDIF630_01494 or elp:P12B_c3817 or cdf:CD630_08640.
- H2O + Sucrose ⇌ ALPHA-D-GLUCOSE + FRUCTOSE in the cytosol. R06088 (EC 3.2.1.20, 3.2.1.26, 3.2.1.48), encoded by bcoh:BC6307_05690 or cdf:CD630_04680 or bif:N288_07385.
- H2O + Maltose ⇌ 2 ALPHA-D-GLUCOSE in the cytosol. maltose glucohydrolase (EC 3.2.1.20), encoded by cdf:CD630_04680 or bif:N288_07385.
- beta-D-Glucose 1-phosphate + ALPHA-D-GLUCOSE → Phosphate + Maltose in the cytosol. Maltose:phosphate 1-beta-D-glucosyltransferase (EC 2.4.1.8), encoded by cdf:CD630_21880.
- Maltose + Protein N-pros-phosphohistidine ⇌ maltose-6-phosphate + Protein histidine in the cytosol. Protein-N(pai)-phosphohistidine:sugar N(pai)-phosphotransferase (EC 2.7.1.69), encoded by cdc:CD196_2357 or cdf:CD630_30270 or pdc:CDIF630_03341 or cdf:CD630_30610 or cdf:CD630_31030 or cdf:CD630_25100 or cdf:CD630_13360 or cdf:CD630_30300 or rto:RTO_30100.
- FRUCTOSE + ATP ⇌ ADP + H+ + 6-O-phosphonato-beta-D-fructofuranose in the cytosol. Hexokinase (EC 2.7.1.1, 2.7.1.4), encoded by cdf:CD630_18060.
- beta-D-Glucose 1-phosphate ⇌ beta-D-Glucose 6-phosphate in the cytosol. beta-D-Glucose 1-phosphate 1,6-phosphomutase (EC 5.4.2.6), encoded by cdc:CD196_2925 or cdf:CD630_21890 or cbe:Cbei_1772.
- D-Glucoside + H2O ⇌ ROH + D-Glucose in the cytosol. D-Glucoside glucohydrolase (EC 3.2.1.21), encoded by now:GBF35_11770 or noa:BKM31_32915.
- CELB + H2O ⇌ 2 beta-D-Glucose in the cytosol. Cellobiose Glucohydrolase (EC 3.2.1.21), encoded by now:GBF35_11770 or noa:BKM31_32915.
- Amylose + Glucose-1-phosphate ⇌ Starch + Phosphate in the cytosol. 1,4-alpha-D-Glucan:orthophosphate alpha-D-glucosyltransferase (EC 2.4.1.1), encoded by theu:HPC62_18380 or pdc:CDIF630_01005.
- ATP + Glucose-1-phosphate → ADPglucose + PPi in the cytosol. Adenosine Diphosphate Glucose Pyrophosphorylase (EC 2.7.7.27), encoded by cdf:CD630_08830 or cdf:CD630_08820.

Subsystem: Starch and sucrose metabolism